Reactions with no subsystem in Corynebacterium glutamicum ATCC 13032 (part 2 of 3)
Subsystem of eciCW773-isozyme (HanhanXioyoge/ECOMAP), a genome-scale metabolic model of Corynebacterium glutamicum ATCC 13032. It holds 509 reactions and 257 genes.

153. Propanoyl-CoA:carbon-dioxide ligase (ADP-forming) (reversible), EC 6.4.1.3
   ADP + H+ + (S)-Methylmalonyl-CoA + Phosphate + 5.63296 prot_pool => ATP + Bicarbonate + Propanoyl-CoA  (cytosol)
   Genes: Cgl0707

154. Valyl-tRNA synthetase, EC 6.1.1.9
   ATP + tRNA(Val) + L-Valine + 0.564361 prot_pool => AMP + Diphosphate + L-Valyl-tRNA(Val)  (cytosol)
   Genes: Cgl2376 and cgtRNA_3563

155. Valyl-tRNA synthetase, EC 6.1.1.9
   ATP + tRNA(Val) + L-Valine => AMP + Diphosphate + L-Valyl-tRNA(Val)  (cytosol)
   Genes: cgtRNA_3566

156. Valyl-tRNA synthetase, EC 6.1.1.9
   ATP + tRNA(Val) + L-Valine => AMP + Diphosphate + L-Valyl-tRNA(Val)  (cytosol)
   Genes: cgtRNA_3568

157. Valyl-tRNA synthetase, EC 6.1.1.9
   ATP + tRNA(Val) + L-Valine => AMP + Diphosphate + L-Valyl-tRNA(Val)  (cytosol)
   Genes: cgtRNA_3569

158. UDP-N-acetylglucosamine 1-carboxyvinyltransferase, EC 2.5.1.7
   Phosphoenolpyruvate + UDP-N-acetyl-D-glucosamine + 2.74485 prot_pool => Phosphate + UDP-N-acetyl-3-O-(1-carboxyvinyl)-D-glucosamine  (cytosol)
   Genes: Cgl0352

159. UDP-N-acetylmuramate dehydrogenase, EC 1.3.1.98
   H+ + NADPH + UDP-N-acetyl-3-O-(1-carboxyvinyl)-D-glucosamine + 0.503526 prot_pool => NADP+ + UDP-N-acetylmuramate  (cytosol)
   Genes: Cgl0353

160. UDP-N-acetylmuramate dehydrogenase, EC 1.3.1.98
   H+ + NADPH + UDP-N-acetyl-3-O-(1-carboxyvinyl)-D-glucosamine + 0.538344 prot_pool => NADP+ + UDP-N-acetylmuramate  (cytosol)
   Genes: Cgl0397

161. UDP-N-acetylglucosamine 1-carboxyvinyltransferase, EC 2.5.1.7
   Phosphoenolpyruvate + UDP-N-acetyl-D-glucosamine + 2.58462 prot_pool => Phosphate + UDP-N-acetyl-3-O-(1-carboxyvinyl)-D-glucosamine  (cytosol)
   Genes: Cgl2558

162. 3-oxoacyl-[acyl-carrier-protein] synthase (n-C14:1)
   cis-dodec-5-enoyl-[acyl-carrier protein] (n-C12:1) + H+ + Malonyl-[acyl-carrier protein] + 0.00192869 prot_pool => 3-oxo-cis-myristol-7-eoyl-[acyl-carrier protein] + acyl carrier protein + CO2  (cytosol)
   Genes: Cgl2872

163. 3-oxoacyl-[acyl-carrier-protein] synthase (n-C6:0), EC 2.3.1.41
   Butyryl-ACP (n-C4:0ACP) + H+ + Malonyl-[acyl-carrier protein] + 51.2188 prot_pool => 3-Oxohexanoyl-[acyl-carrier protein] + acyl carrier protein + CO2  (cytosol)
   Genes: Cgl2491

164. 3-oxoacyl-[acyl-carrier-protein] synthase (n-C6:0), EC 2.3.1.41
   Butyryl-ACP (n-C4:0ACP) + H+ + Malonyl-[acyl-carrier protein] + 252.764 prot_pool => 3-Oxohexanoyl-[acyl-carrier protein] + acyl carrier protein + CO2  (cytosol)
   Genes: Cgl2683

165. 3-oxoacyl-[acyl-carrier-protein] synthase (n-C6:0), EC 2.3.1.41
   Butyryl-ACP (n-C4:0ACP) + H+ + Malonyl-[acyl-carrier protein] + 226.622 prot_pool => 3-Oxohexanoyl-[acyl-carrier protein] + acyl carrier protein + CO2  (cytosol)
   Genes: Cgl2872

166. 3-oxoacyl-[acyl-carrier-protein] synthase (n-C8:0)
   H+ + Hexanoyl-ACP (n-C6:0ACP) + Malonyl-[acyl-carrier protein] + 1.46339 prot_pool => 3-Oxooctanoyl-[acyl-carrier protein] + acyl carrier protein + CO2  (cytosol)
   Genes: Cgl2491

167. 3-oxoacyl-[acyl-carrier-protein] synthase (n-C8:0)
   H+ + Hexanoyl-ACP (n-C6:0ACP) + Malonyl-[acyl-carrier protein] + 0.697537 prot_pool => 3-Oxooctanoyl-[acyl-carrier protein] + acyl carrier protein + CO2  (cytosol)
   Genes: Cgl2683

168. 3-oxoacyl-[acyl-carrier-protein] synthase (n-C8:0)
   H+ + Hexanoyl-ACP (n-C6:0ACP) + Malonyl-[acyl-carrier protein] + 0.00192869 prot_pool => 3-Oxooctanoyl-[acyl-carrier protein] + acyl carrier protein + CO2  (cytosol)
   Genes: Cgl2872

169. beta-ketoacyl-ACP synthase, EC 2.3.1.41
   Acetyl-ACP + H+ + Malonyl-[acyl-carrier protein] + 51.2188 prot_pool => acyl carrier protein + Acetoacetyl-ACP + CO2  (cytosol)
   Genes: Cgl2491

170. beta-ketoacyl-ACP synthase, EC 2.3.1.41
   Acetyl-ACP + H+ + Malonyl-[acyl-carrier protein] + 252.764 prot_pool => acyl carrier protein + Acetoacetyl-ACP + CO2  (cytosol)
   Genes: Cgl2683

171. beta-ketoacyl-ACP synthase, EC 2.3.1.41
   Acetyl-ACP + H+ + Malonyl-[acyl-carrier protein] + 226.622 prot_pool => acyl carrier protein + Acetoacetyl-ACP + CO2  (cytosol)
   Genes: Cgl2872

172. Malonyl-CoA-ACP transacylase (reversible), EC 2.3.1.39
   CoA + Malonyl-[acyl-carrier protein] + 0.00913309 prot_pool => acyl carrier protein + Malonyl-CoA  (cytosol)
   Genes: Cgl1392

173. Malonyl-CoA-ACP transacylase (reversible), EC 2.3.1.39
   CoA + Malonyl-[acyl-carrier protein] + 0.00641157 prot_pool => acyl carrier protein + Malonyl-CoA  (cytosol)
   Genes: Cgl2254

174. Malonyl-CoA-ACP transacylase (reversible), EC 2.3.1.39
   CoA + Malonyl-[acyl-carrier protein] => acyl carrier protein + Malonyl-CoA  (cytosol)
   Genes: cg3050

175. Malonyl-CoA-ACP transacylase (reversible), EC 2.3.1.39
   CoA + Malonyl-[acyl-carrier protein] + 0.00699508 prot_pool => acyl carrier protein + Malonyl-CoA  (cytosol)
   Genes: Cgl2858

176. Malonyl-CoA-ACP transacylase (reversible), EC 2.3.1.39
   CoA + Malonyl-[acyl-carrier protein] + 0.0057398 prot_pool => acyl carrier protein + Malonyl-CoA  (cytosol)
   Genes: Cgl2892

177. fatty-acyl-ACP hydrolase, EC 3.1.2.14
   H2O + Octanoyl-ACP (n-C8:0ACP) + 0.284558 prot_pool => acyl carrier protein + H+ + octanoate (n-C8:0)  (cytosol)
   Genes: Cgl2254

178. fatty-acyl-ACP hydrolase, EC 3.1.2.14
   H2O + Octanoyl-ACP (n-C8:0ACP) + 0.282912 prot_pool => acyl carrier protein + H+ + octanoate (n-C8:0)  (cytosol)
   Genes: Cgl0297

179. fatty-acyl-ACP hydrolase, EC 3.1.2.14
   Decanoyl-ACP (n-C10:0ACP) + H2O + 0.284558 prot_pool => acyl carrier protein + Decanoate (n-C10:0) + H+  (cytosol)
   Genes: Cgl2254

180. fatty-acyl-ACP hydrolase, EC 3.1.2.14
   Decanoyl-ACP (n-C10:0ACP) + H2O + 0.282912 prot_pool => acyl carrier protein + Decanoate (n-C10:0) + H+  (cytosol)
   Genes: Cgl0297

181. fatty-acyl-ACP hydrolase, EC 3.1.2.14
   Dodecanoyl-ACP (n-C12:0ACP) + H2O + 0.284558 prot_pool => acyl carrier protein + Dodecanoate (n-C12:0) + H+  (cytosol)
   Genes: Cgl2254

182. fatty-acyl-ACP hydrolase, EC 3.1.2.14
   Dodecanoyl-ACP (n-C12:0ACP) + H2O + 0.282912 prot_pool => acyl carrier protein + Dodecanoate (n-C12:0) + H+  (cytosol)
   Genes: Cgl0297

183. glycerol-3-phosphate acyltransferase (C12:0), EC 2.3.1.15
   Dodecanoyl-ACP (n-C12:0ACP) + Glycerol 3-phosphate => 1-dodecanoyl-sn-glycerol 3-phosphate + acyl carrier protein  (cytosol)
   Genes: cg3050

184. glycerol-3-phosphate acyltransferase (C12:0), EC 2.3.1.15
   Dodecanoyl-ACP (n-C12:0ACP) + Glycerol 3-phosphate + 120.395 prot_pool => 1-dodecanoyl-sn-glycerol 3-phosphate + acyl carrier protein  (cytosol)
   Genes: Cgl2858

185. glycerol-3-phosphate acyltransferase (C12:0), EC 2.3.1.15
   Dodecanoyl-ACP (n-C12:0ACP) + Glycerol 3-phosphate + 98.7896 prot_pool => 1-dodecanoyl-sn-glycerol 3-phosphate + acyl carrier protein  (cytosol)
   Genes: Cgl2892

186. glycerol-3-phosphate acyltransferase (C18:0), EC 2.3.1.15
   Glycerol 3-phosphate + Octadecanoyl-ACP (n-C18:0ACP) + 120.395 prot_pool => 1-octadecanoyl-sn-glycerol 3-phosphate + acyl carrier protein  (cytosol)
   Genes: Cgl2858

187. glycerol-3-phosphate acyltransferase (C18:0), EC 2.3.1.15
   Glycerol 3-phosphate + Octadecanoyl-ACP (n-C18:0ACP) + 98.7896 prot_pool => 1-octadecanoyl-sn-glycerol 3-phosphate + acyl carrier protein  (cytosol)
   Genes: Cgl2892

188. glycerol-3-phosphate acyltransferase (C14:0), EC 2.3.1.15
   Glycerol 3-phosphate + Myristoyl-ACP (n-C14:0ACP) + 157.193 prot_pool => 1-tetradecanoyl-sn-glycerol 3-phosphate + acyl carrier protein  (cytosol)
   Genes: Cgl1392

189. glycerol-3-phosphate acyltransferase (C14:0), EC 2.3.1.15
   Glycerol 3-phosphate + Myristoyl-ACP (n-C14:0ACP) + 110.352 prot_pool => 1-tetradecanoyl-sn-glycerol 3-phosphate + acyl carrier protein  (cytosol)
   Genes: Cgl2254

190. glycerol-3-phosphate acyltransferase (C14:0), EC 2.3.1.15
   Glycerol 3-phosphate + Myristoyl-ACP (n-C14:0ACP) => 1-tetradecanoyl-sn-glycerol 3-phosphate + acyl carrier protein  (cytosol)
   Genes: cg3050

191. glycerol-3-phosphate acyltransferase (C14:0), EC 2.3.1.15
   Glycerol 3-phosphate + Myristoyl-ACP (n-C14:0ACP) + 120.395 prot_pool => 1-tetradecanoyl-sn-glycerol 3-phosphate + acyl carrier protein  (cytosol)
   Genes: Cgl2858

192. glycerol-3-phosphate acyltransferase (C14:0), EC 2.3.1.15
   Glycerol 3-phosphate + Myristoyl-ACP (n-C14:0ACP) + 98.7896 prot_pool => 1-tetradecanoyl-sn-glycerol 3-phosphate + acyl carrier protein  (cytosol)
   Genes: Cgl2892

193. glycerol-3-phosphate acyltransferase (C14:1), EC 2.3.1.15
   Glycerol 3-phosphate + cis-tetradec-7-enoyl-[acyl-carrier protein] (n-C14:1) + 157.193 prot_pool => 1-tetradec-7-enoyl-sn-glycerol 3-phosphate + acyl carrier protein  (cytosol)
   Genes: Cgl1392

194. glycerol-3-phosphate acyltransferase (C14:1), EC 2.3.1.15
   Glycerol 3-phosphate + cis-tetradec-7-enoyl-[acyl-carrier protein] (n-C14:1) + 110.352 prot_pool => 1-tetradec-7-enoyl-sn-glycerol 3-phosphate + acyl carrier protein  (cytosol)
   Genes: Cgl2254

195. glycerol-3-phosphate acyltransferase (C14:1), EC 2.3.1.15
   Glycerol 3-phosphate + cis-tetradec-7-enoyl-[acyl-carrier protein] (n-C14:1) => 1-tetradec-7-enoyl-sn-glycerol 3-phosphate + acyl carrier protein  (cytosol)
   Genes: cg3050

196. glycerol-3-phosphate acyltransferase (C14:1), EC 2.3.1.15
   Glycerol 3-phosphate + cis-tetradec-7-enoyl-[acyl-carrier protein] (n-C14:1) + 120.395 prot_pool => 1-tetradec-7-enoyl-sn-glycerol 3-phosphate + acyl carrier protein  (cytosol)
   Genes: Cgl2858

197. glycerol-3-phosphate acyltransferase (C14:1), EC 2.3.1.15
   Glycerol 3-phosphate + cis-tetradec-7-enoyl-[acyl-carrier protein] (n-C14:1) + 98.7896 prot_pool => 1-tetradec-7-enoyl-sn-glycerol 3-phosphate + acyl carrier protein  (cytosol)
   Genes: Cgl2892

198. glycerol-3-phosphate acyltransferase (C16:0), EC 2.3.1.15
   Glycerol 3-phosphate + Palmitoyl-ACP (n-C16:0ACP) + 157.193 prot_pool => 1-hexadecanoyl-sn-glycerol 3-phosphate + acyl carrier protein  (cytosol)
   Genes: Cgl1392

199. glycerol-3-phosphate acyltransferase (C16:0), EC 2.3.1.15
   Glycerol 3-phosphate + Palmitoyl-ACP (n-C16:0ACP) + 110.352 prot_pool => 1-hexadecanoyl-sn-glycerol 3-phosphate + acyl carrier protein  (cytosol)
   Genes: Cgl2254

200. glycerol-3-phosphate acyltransferase (C16:0), EC 2.3.1.15
   Glycerol 3-phosphate + Palmitoyl-ACP (n-C16:0ACP) => 1-hexadecanoyl-sn-glycerol 3-phosphate + acyl carrier protein  (cytosol)
   Genes: cg3050

201. glycerol-3-phosphate acyltransferase (C16:0), EC 2.3.1.15
   Glycerol 3-phosphate + Palmitoyl-ACP (n-C16:0ACP) + 120.395 prot_pool => 1-hexadecanoyl-sn-glycerol 3-phosphate + acyl carrier protein  (cytosol)
   Genes: Cgl2858

202. glycerol-3-phosphate acyltransferase (C16:0), EC 2.3.1.15
   Glycerol 3-phosphate + Palmitoyl-ACP (n-C16:0ACP) + 98.7896 prot_pool => 1-hexadecanoyl-sn-glycerol 3-phosphate + acyl carrier protein  (cytosol)
   Genes: Cgl2892

203. glycerol-3-phosphate acyltransferase (C16:1), EC 2.3.1.15
   Glycerol 3-phosphate + cis-hexadec-9-enoyl-[acyl-carrier protein] (n-C16:1) + 157.193 prot_pool => 1-hexadec-9-enoyl-sn-glycerol 3-phosphate + acyl carrier protein  (cytosol)
   Genes: Cgl1392

204. glycerol-3-phosphate acyltransferase (C16:1), EC 2.3.1.15
   Glycerol 3-phosphate + cis-hexadec-9-enoyl-[acyl-carrier protein] (n-C16:1) + 110.352 prot_pool => 1-hexadec-9-enoyl-sn-glycerol 3-phosphate + acyl carrier protein  (cytosol)
   Genes: Cgl2254

205. glycerol-3-phosphate acyltransferase (C16:1), EC 2.3.1.15
   Glycerol 3-phosphate + cis-hexadec-9-enoyl-[acyl-carrier protein] (n-C16:1) => 1-hexadec-9-enoyl-sn-glycerol 3-phosphate + acyl carrier protein  (cytosol)
   Genes: cg3050

206. glycerol-3-phosphate acyltransferase (C16:1), EC 2.3.1.15
   Glycerol 3-phosphate + cis-hexadec-9-enoyl-[acyl-carrier protein] (n-C16:1) + 120.395 prot_pool => 1-hexadec-9-enoyl-sn-glycerol 3-phosphate + acyl carrier protein  (cytosol)
   Genes: Cgl2858

207. glycerol-3-phosphate acyltransferase (C16:1), EC 2.3.1.15
   Glycerol 3-phosphate + cis-hexadec-9-enoyl-[acyl-carrier protein] (n-C16:1) + 98.7896 prot_pool => 1-hexadec-9-enoyl-sn-glycerol 3-phosphate + acyl carrier protein  (cytosol)
   Genes: Cgl2892

208. glycerol-3-phosphate acyltransferase (C18:1), EC 2.3.1.15
   Glycerol 3-phosphate + cis-octadec-11-enoyl-[acyl-carrier protein] (n-C18:1) + 110.352 prot_pool => 1-octadec-11-enoyl-sn-glycerol 3-phosphate + acyl carrier protein  (cytosol)
   Genes: Cgl2254

209. glycerol-3-phosphate acyltransferase (C18:1), EC 2.3.1.15
   Glycerol 3-phosphate + cis-octadec-11-enoyl-[acyl-carrier protein] (n-C18:1) => 1-octadec-11-enoyl-sn-glycerol 3-phosphate + acyl carrier protein  (cytosol)
   Genes: cg3050

210. glycerol-3-phosphate acyltransferase (C18:1), EC 2.3.1.15
   Glycerol 3-phosphate + cis-octadec-11-enoyl-[acyl-carrier protein] (n-C18:1) + 120.395 prot_pool => 1-octadec-11-enoyl-sn-glycerol 3-phosphate + acyl carrier protein  (cytosol)
   Genes: Cgl2858

211. glycerol-3-phosphate acyltransferase (C18:1), EC 2.3.1.15
   Glycerol 3-phosphate + cis-octadec-11-enoyl-[acyl-carrier protein] (n-C18:1) + 98.7896 prot_pool => 1-octadec-11-enoyl-sn-glycerol 3-phosphate + acyl carrier protein  (cytosol)
   Genes: Cgl2892

212. CLPN
   apg => Cardiolipin + Glycerol + Phosphate  (cytosol)

213. alcohol dehydrogenase (glycerol) (reversible), EC 1.1.1.1
   Glycerol + NAD+ + 0.00215405 prot_pool => D-Glyceraldehyde + H+ + NADH  (cytosol)
   Genes: Cgl0331

214. alcohol dehydrogenase (glycerol), EC 1.1.1.1
   D-Glyceraldehyde + H+ + NADH + 0.00215405 prot_pool => Glycerol + NAD+  (cytosol)
   Genes: Cgl0331

215. alcohol dehydrogenase (glycerol) (reversible), EC 1.1.1.1
   Glycerol + NAD+ => D-Glyceraldehyde + H+ + NADH  (cytosol)
   Genes: cg1423

216. alcohol dehydrogenase (glycerol), EC 1.1.1.1
   D-Glyceraldehyde + H+ + NADH => Glycerol + NAD+  (cytosol)
   Genes: cg1423

217. alcohol dehydrogenase (glycerol) (reversible), EC 1.1.1.1
   Glycerol + NAD+ + 0.000697738 prot_pool => D-Glyceraldehyde + H+ + NADH  (cytosol)
   Genes: Cgl2469

218. alcohol dehydrogenase (glycerol), EC 1.1.1.1
   D-Glyceraldehyde + H+ + NADH + 0.000697738 prot_pool => Glycerol + NAD+  (cytosol)
   Genes: Cgl2469

219. MYCOLICACID_Ass
   3.5911 freemyco + 0.044346 tdcm + 0.071339 tmcm => mycoli  (cytosol)

220. TMCM-FREE
   ATP + freemyco + Trehalose => ADP + tmcm  (cytosol)

221. TDCM-FREE
   ATP + tmcm + Trehalose => ADP + tdcm  (cytosol)

222. TDCM-FREE (reversible)
   ADP + tdcm => ATP + tmcm + Trehalose  (cytosol)

223. maltose alpha-D-glucosyltransferase (reversible), EC 5.4.99.16
   Trehalose + 0.102836 prot_pool => Maltose  (cytosol)
   Genes: Cgl2303

224. maltose alpha-D-glucosyltransferase, EC 5.4.99.16
   Maltose + 0.0849865 prot_pool => Trehalose  (cytosol)
   Genes: Cgl2303

225. trehalose via PEP:Pyr
   Phosphoenolpyruvate + Trehalose + 0.000856716 prot_pool => Pyruvate + alpha,alpha'-Trehalose 6-phosphate  (cytosol)
   Genes: Cgl1933

226. trehalose-6-phosphate hydrolase, EC 3.2.1.93
   H2O + alpha,alpha'-Trehalose 6-phosphate => D-Glucose 6-phosphate + D-Glucose  (cytosol)

227. inositol-3-phosphate synthase, EC 5.5.1.4
   D-Glucose 6-phosphate + 1.13492 prot_pool => 1D-myo-Inositol 1-phosphate  (cytosol)
   Genes: Cgl2996

228. myo-inositol 1-phosphatase, EC 3.1.3.25
   H2O + 1D-myo-Inositol 1-phosphate + 0.029885 prot_pool => myo-Inositol + Phosphate  (cytosol)
   Genes: Cgl1909

229. myo-inositol 2-dehydrogenase, EC 1.1.1.18
   myo-Inositol + NAD+ + 0.697912 prot_pool => 2-Inosose + H+ + NADH  (cytosol)
   Genes: Cgl0164

230. myo-inosose-2 dehydratase, EC 4.2.1.44
   2-Inosose + 0.880583 prot_pool => H2O + 3D-(3,5/4)-Trihydroxycyclohexane-1,2-dione  (cytosol)
   Genes: Cgl0163

231. myo-inosose-2 dehydratase (reversible), EC 4.2.1.44
   H2O + 3D-(3,5/4)-Trihydroxycyclohexane-1,2-dione + 0.0135194 prot_pool => 2-Inosose  (cytosol)
   Genes: Cgl0163

232. myo-inositol 2-dehydrogenase (reversible), EC 1.1.1.18
   2-Inosose + H+ + NADH + 0.697912 prot_pool => myo-Inositol + NAD+  (cytosol)
   Genes: Cgl0164

233. myo-inositol 2-dehydrogenase, EC 1.1.1.18
   myo-Inositol + NAD+ + 0.16864 prot_pool => 2-Inosose + H+ + NADH  (cytosol)
   Genes: Cgl2110

234. myo-inositol 2-dehydrogenase (reversible), EC 1.1.1.18
   2-Inosose + H+ + NADH + 0.16864 prot_pool => myo-Inositol + NAD+  (cytosol)
   Genes: Cgl2110

235. myo-inositol 2-dehydrogenase, EC 1.1.1.18
   myo-Inositol + NAD+ + 0.173491 prot_pool => 2-Inosose + H+ + NADH  (cytosol)
   Genes: Cgl3062

236. myo-inositol 2-dehydrogenase (reversible), EC 1.1.1.18
   2-Inosose + H+ + NADH + 0.173491 prot_pool => myo-Inositol + NAD+  (cytosol)
   Genes: Cgl3062

237. myo-inositol 2-dehydrogenase, EC 1.1.1.18
   myo-Inositol + NAD+ + 0.182102 prot_pool => 2-Inosose + H+ + NADH  (cytosol)
   Genes: Cgl3063

238. myo-inositol 2-dehydrogenase (reversible), EC 1.1.1.18
   2-Inosose + H+ + NADH + 0.182102 prot_pool => myo-Inositol + NAD+  (cytosol)
   Genes: Cgl3063

239. THcHDO hydrolase, EC 3.7.1.22
   H2O + 3D-(3,5/4)-Trihydroxycyclohexane-1,2-dione + 0.0132252 prot_pool => 5-Deoxy-D-glucuronate  (cytosol)
   Genes: Cgl0162

240. 5-deoxy-glucuronate isomerase, EC 5.3.1.30
   5-Deoxy-D-glucuronate + 1.50271 prot_pool => 5-dehydro-2-deoxy-D-gluconate  (cytosol)
   Genes: Cgl0161

241. 5-dehydro-2-deoxygluconokinase, EC 2.7.1.92
   ATP + 5-dehydro-2-deoxy-D-gluconate + 0.202653 prot_pool => 6-Phospho-5-dehydro-2-deoxy-D-gluconate + ADP  (cytosol)
   Genes: Cgl0158

242. 5-deoxy-glucuronate isomerase (reversible), EC 5.3.1.30
   5-dehydro-2-deoxy-D-gluconate + 1.657 prot_pool => 5-Deoxy-D-glucuronate  (cytosol)
   Genes: Cgl0161

243. myo-inositol 1-phosphatase, EC 3.1.3.25
   H2O + 1D-myo-Inositol 1-phosphate + 0.0302674 prot_pool => myo-Inositol + Phosphate  (cytosol)
   Genes: Cgl2095

244. trehalose via PEP:Pyr
   Phosphoenolpyruvate + Trehalose + 0.868504 prot_pool => Pyruvate + alpha,alpha'-Trehalose 6-phosphate  (cytosol)
   Genes: Cgl2875

245. trehalose via PEP:Pyr
   Phosphoenolpyruvate + Trehalose + 0.677631 prot_pool => Pyruvate + alpha,alpha'-Trehalose 6-phosphate  (cytosol)
   Genes: Cgl2878

246. fatty-acyl-ACP hydrolase, EC 3.1.2.14
   H2O + cis-hexadec-9-enoyl-[acyl-carrier protein] (n-C16:1) + 0.284558 prot_pool => acyl carrier protein + H+ + Hexadecenoate (n-C16:1)  (cytosol)
   Genes: Cgl2254

247. fatty-acyl-ACP hydrolase, EC 3.1.2.14
   H2O + cis-hexadec-9-enoyl-[acyl-carrier protein] (n-C16:1) + 0.282912 prot_pool => acyl carrier protein + H+ + Hexadecenoate (n-C16:1)  (cytosol)
   Genes: Cgl0297

248. fatty-acyl-ACP hydrolase, EC 3.1.2.14
   H2O + Palmitoyl-ACP (n-C16:0ACP) + 0.284558 prot_pool => acyl carrier protein + H+ + Hexadecanoate (n-C16:0)  (cytosol)
   Genes: Cgl2254

249. fatty-acyl-ACP hydrolase, EC 3.1.2.14
   H2O + Palmitoyl-ACP (n-C16:0ACP) + 0.282912 prot_pool => acyl carrier protein + H+ + Hexadecanoate (n-C16:0)  (cytosol)
   Genes: Cgl0297

250. fatty-acyl-ACP hydrolase, EC 3.1.2.14
   H2O + cis-tetradec-7-enoyl-[acyl-carrier protein] (n-C14:1) + 0.284558 prot_pool => acyl carrier protein + H+ + tetradecenoate (n-C14:1)  (cytosol)
   Genes: Cgl2254

251. fatty-acyl-ACP hydrolase, EC 3.1.2.14
   H2O + cis-tetradec-7-enoyl-[acyl-carrier protein] (n-C14:1) + 0.282912 prot_pool => acyl carrier protein + H+ + tetradecenoate (n-C14:1)  (cytosol)
   Genes: Cgl0297

252. fatty-acyl-ACP hydrolase, EC 3.1.2.14
   H2O + Myristoyl-ACP (n-C14:0ACP) + 0.284558 prot_pool => acyl carrier protein + H+ + tetradecanoate (n-C14:0)  (cytosol)
   Genes: Cgl2254

253. fatty-acyl-ACP hydrolase, EC 3.1.2.14
   H2O + Myristoyl-ACP (n-C14:0ACP) + 0.282912 prot_pool => acyl carrier protein + H+ + tetradecanoate (n-C14:0)  (cytosol)
   Genes: Cgl0297

254. acyl-carrier protein synthase, EC 2.7.8.7
   apoprotein + CoA + 7.22183 prot_pool => acyl carrier protein + H+ + Adenosine 3',5'-bisphosphate  (cytosol)
   Genes: Cgl2683

255. acyl-carrier protein synthase, EC 2.7.8.7
   apoprotein + CoA + 6.4749 prot_pool => acyl carrier protein + H+ + Adenosine 3',5'-bisphosphate  (cytosol)
   Genes: Cgl2872

256. adenosine hydrolase, EC 3.2.2.8
   Adenosine + H2O + 861.652 prot_pool => Adenine + D-Ribose  (cytosol)
   Genes: Cgl0102

257. ribokinase, EC 2.7.1.15
   ATP + D-Ribose + 0.35755 prot_pool => ADP + H+ + alpha-D-Ribose 5-phosphate  (cytosol)
   Genes: Cgl1366

258. pyridoxal 5'-phosphate synthase, EC 4.3.3.6
   Glyceraldehyde 3-phosphate + L-Glutamine + alpha-D-Ribose 5-phosphate + 1432.68 prot_pool => L-Glutamate + 3 H2O + H+ + Phosphate + Pyridoxal 5'-phosphate  (cytosol)
   Genes: Cgl0788 and Cgl0789

259. glutamine synthetase, EC 6.3.1.2
   ATP + L-Glutamate + Ammonium + 0.280946 prot_pool => ADP + L-Glutamine + H+ + Phosphate  (cytosol)
   Genes: Cgl2214

260. glutamine synthetase, EC 6.3.1.2
   ATP + L-Glutamate + Ammonium + 0.26556 prot_pool => ADP + L-Glutamine + H+ + Phosphate  (cytosol)
   Genes: Cgl2229

261. glutamate N-acetyltransferase, EC 2.3.1.35
   N2-Acetyl-L-ornithine + L-Glutamate + 0.222862 prot_pool => N-Acetyl-L-glutamate + Ornithine  (cytosol)
   Genes: Cgl1395

262. glutamate N-acetyltransferase (reversible), EC 2.3.1.35
   N-Acetyl-L-glutamate + Ornithine + 0.222862 prot_pool => N2-Acetyl-L-ornithine + L-Glutamate  (cytosol)
   Genes: Cgl1395

263. glutamyl-tRNA synthetase, EC 6.1.1.17
   ATP + L-Glutamate + tRNA (Glu) + 11.1039 prot_pool => AMP + L-Glutamyl-tRNA(Glu) + Diphosphate  (cytosol)
   Genes: Cgl0236 and Cgl1293

264. glutamyl-tRNA synthetase, EC 6.1.1.17
   ATP + L-Glutamate + tRNA (Glu) => AMP + L-Glutamyl-tRNA(Glu) + Diphosphate  (cytosol)
   Genes: cgtRNA_3556

265. glutamyl-tRNA synthetase, EC 6.1.1.17
   ATP + L-Glutamate + tRNA (Glu) => AMP + L-Glutamyl-tRNA(Glu) + Diphosphate  (cytosol)
   Genes: cgtRNA_3557

266. glutamyl-tRNA synthetase, EC 6.1.1.17
   ATP + L-Glutamate + tRNA (Glu) => AMP + L-Glutamyl-tRNA(Glu) + Diphosphate  (cytosol)
   Genes: cgtRNA_3584

267. histidinol-phosphate transaminase, EC 2.6.1.9
   L-Glutamate + 3-(Imidazol-4-yl)-2-oxopropyl phosphate + 2.46951 prot_pool => 2-Oxoglutarate + L-Histidinol phosphate  (cytosol)
   Genes: Cgl0218

268. phenylalanine transaminase (reversible), EC 2.6.1.9
   2-Oxoglutarate + L-Phenylalanine + 2.46951 prot_pool => L-Glutamate + Phenylpyruvate  (cytosol)
   Genes: Cgl0218

269. histidinol-phosphate transaminase, EC 2.6.1.9
   L-Glutamate + 3-(Imidazol-4-yl)-2-oxopropyl phosphate + 5.40894 prot_pool => 2-Oxoglutarate + L-Histidinol phosphate  (cytosol)
   Genes: Cgl2101

270. phenylalanine transaminase (reversible), EC 2.6.1.9
   2-Oxoglutarate + L-Phenylalanine + 5.40894 prot_pool => L-Glutamate + Phenylpyruvate  (cytosol)
   Genes: Cgl2101

271. phenylalanine transaminase, EC 2.6.1.9
   L-Glutamate + Phenylpyruvate + 2.46951 prot_pool => 2-Oxoglutarate + L-Phenylalanine  (cytosol)
   Genes: Cgl0218

272. taurine aminotransferase, EC 2.6.1.55
   2-Oxoglutarate + tau + 0.975681 prot_pool => 2-sulfoacetaldehyde + L-Glutamate  (cytosol)
   Genes: Cgl2441

273. taurine aminotransferase (reversible), EC 2.6.1.55
   2-sulfoacetaldehyde + L-Glutamate + 0.975681 prot_pool => 2-Oxoglutarate + tau  (cytosol)
   Genes: Cgl2441

274. taurine aminotransferase, EC 2.6.1.55
   2-Oxoglutarate + tau + 0.865837 prot_pool => 2-sulfoacetaldehyde + L-Glutamate  (cytosol)
   Genes: Cgl0202

275. taurine aminotransferase (reversible), EC 2.6.1.55
   2-sulfoacetaldehyde + L-Glutamate + 0.865837 prot_pool => 2-Oxoglutarate + tau  (cytosol)
   Genes: Cgl0202

276. tyrosine transaminase (reversible), EC 2.6.1.9
   2-Oxoglutarate + L-Tyrosine + 0.00326613 prot_pool => 3-(4-Hydroxyphenyl)pyruvate + L-Glutamate  (cytosol)
   Genes: Cgl0218

277. tyrosine transaminase, EC 2.6.1.9
   3-(4-Hydroxyphenyl)pyruvate + L-Glutamate + 2.46951 prot_pool => 2-Oxoglutarate + L-Tyrosine  (cytosol)
   Genes: Cgl0218

278. tyrosine transaminase (reversible), EC 2.6.1.9
   2-Oxoglutarate + L-Tyrosine + 0.00715376 prot_pool => 3-(4-Hydroxyphenyl)pyruvate + L-Glutamate  (cytosol)
   Genes: Cgl2101

279. tyrosine transaminase, EC 2.6.1.9
   3-(4-Hydroxyphenyl)pyruvate + L-Glutamate + 5.40894 prot_pool => 2-Oxoglutarate + L-Tyrosine  (cytosol)
   Genes: Cgl2101

280. phenylalanine transaminase, EC 2.6.1.9
   L-Glutamate + Phenylpyruvate + 5.40894 prot_pool => 2-Oxoglutarate + L-Phenylalanine  (cytosol)
   Genes: Cgl2101

281. pyridoxal 5'-phosphate synthase (reversible), EC 4.3.3.6
   L-Glutamate + 3 H2O + H+ + Phosphate + Pyridoxal 5'-phosphate + 1432.68 prot_pool => Glyceraldehyde 3-phosphate + L-Glutamine + alpha-D-Ribose 5-phosphate  (cytosol)
   Genes: Cgl0788 and Cgl0789

282. glyceraldehyde-3-phosphate dehydrogenase, EC 1.2.1.12
   Glyceraldehyde 3-phosphate + NAD+ + Phosphate + 1.68962 prot_pool => 3-Phospho-D-glyceroyl phosphate + H+ + NADH  (cytosol)
   Genes: Cgl0937

283. glyceraldehyde-3-phosphate dehydrogenase (reversible), EC 1.2.1.12
   3-Phospho-D-glyceroyl phosphate + H+ + NADH + 0.148152 prot_pool => Glyceraldehyde 3-phosphate + NAD+ + Phosphate  (cytosol)
   Genes: Cgl0937

284. glyceraldehyde-3-phosphate dehydrogenase, EC 1.2.1.12
   Glyceraldehyde 3-phosphate + NAD+ + Phosphate + 6.20947 prot_pool => 3-Phospho-D-glyceroyl phosphate + H+ + NADH  (cytosol)
   Genes: Cgl1588

285. glyceraldehyde-3-phosphate dehydrogenase (reversible), EC 1.2.1.12
   3-Phospho-D-glyceroyl phosphate + H+ + NADH + 0.544469 prot_pool => Glyceraldehyde 3-phosphate + NAD+ + Phosphate  (cytosol)
   Genes: Cgl1588

286. UDPARA
   H+ + alpha-D-Ribose 5-phosphate + UTP => Diphosphate + udpara  (cytosol)

287. ARABINOGALACTAN_Ass
   6.6402 udpara + 0.71115 UDPgalactose => arabino + 7.3514 UDP  (cytosol)

288. ornithine cyclase, EC 4.3.1.12
   Ornithine + 1.16445 prot_pool => Ammonia + L-Proline  (cytosol)
   Genes: Cgl1582

289. Prolyl-tRNA synthetase, EC 6.1.1.15
   ATP + L-Proline + tRNA(Pro) + 0.17019 prot_pool => AMP + Diphosphate + L-Prolyl-tRNA(Pro)  (cytosol)
   Genes: Cgl1994 and cgtRNA_3540

290. Prolyl-tRNA synthetase, EC 6.1.1.15
   ATP + L-Proline + tRNA(Pro) => AMP + Diphosphate + L-Prolyl-tRNA(Pro)  (cytosol)
   Genes: cgtRNA_3559

291. Prolyl-tRNA synthetase, EC 6.1.1.15
   ATP + L-Proline + tRNA(Pro) => AMP + Diphosphate + L-Prolyl-tRNA(Pro)  (cytosol)
   Genes: cgtRNA_3573

292. ribokinase, EC 2.7.1.15
   ATP + D-Ribose + 0.349845 prot_pool => ADP + H+ + alpha-D-Ribose 5-phosphate  (cytosol)
   Genes: Cgl2325

293. adenosine hydrolase, EC 3.2.2.8
   Adenosine + H2O + 443.218 prot_pool => Adenine + D-Ribose  (cytosol)
   Genes: Cgl0761

294. adenosine hydrolase, EC 3.2.2.8
   Adenosine + H2O + 520.004 prot_pool => Adenine + D-Ribose  (cytosol)
   Genes: Cgl0918

295. aldehyde dehydrogenase (phenylacetaldehyde, NAD), EC 1.2.1.39
   H2O + NAD+ + Phenylacetaldehyde + 0.158132 prot_pool => 2 H+ + NADH + Phenylacetic acid  (cytosol)
   Genes: Cgl2796

296. alanyl aminopeptidase (cys-gly), EC 3.4.11.2
   Cys-Gly + H2O + 0.00351224 prot_pool => L-Cysteine + Glycine  (cytosol)
   Genes: Cgl2426

297. Glycyl-tRNA synthetase
   ATP + Glycine + tRNA(Gly) + 1.85339 prot_pool => AMP + Glycyl-tRNA(Gly) + Diphosphate  (cytosol)
   Genes: Cgl2278 and cgtRNA_3562

298. Glycyl-tRNA synthetase
   ATP + Glycine + tRNA(Gly) => AMP + Glycyl-tRNA(Gly) + Diphosphate  (cytosol)
   Genes: cgtRNA_3565

299. Glycyl-tRNA synthetase
   ATP + Glycine + tRNA(Gly) => AMP + Glycyl-tRNA(Gly) + Diphosphate  (cytosol)
   Genes: cgtRNA_3567

300. Glycyl-tRNA synthetase
   ATP + Glycine + tRNA(Gly) => AMP + Glycyl-tRNA(Gly) + Diphosphate  (cytosol)
   Genes: cgtRNA_3574

301. Glycyl-tRNA synthetase
   ATP + Glycine + tRNA(Gly) => AMP + Glycyl-tRNA(Gly) + Diphosphate  (cytosol)
   Genes: cgtRNA_3587

302. alanyl aminopeptidase (cys-gly), EC 3.4.11.2
   Cys-Gly + H2O + 0.00192939 prot_pool => L-Cysteine + Glycine  (cytosol)
   Genes: Cgl2205

303. aminopeptidase (pro-gly), EC 3.4.11.2
   H2O + L-Prolinylglycine + 0.00351224 prot_pool => Glycine + L-Proline  (cytosol)
   Genes: Cgl2426

304. aminopeptidase (pro-gly), EC 3.4.11.2
   H2O + L-Prolinylglycine + 0.00192939 prot_pool => Glycine + L-Proline  (cytosol)
   Genes: Cgl2205

305. Arginyl-tRNA synthetase
   L-Arginine + ATP + tRNA(Arg) + 0.638066 prot_pool => AMP + L-Arginyl-tRNA(Arg) + Diphosphate  (cytosol)
   Genes: Cgl1179 and cgtRNA_3536

306. Arginyl-tRNA synthetase
   L-Arginine + ATP + tRNA(Arg) => AMP + L-Arginyl-tRNA(Arg) + Diphosphate  (cytosol)
   Genes: cgtRNA_3537

307. Arginyl-tRNA synthetase
   L-Arginine + ATP + tRNA(Arg) => AMP + L-Arginyl-tRNA(Arg) + Diphosphate  (cytosol)
   Genes: cgtRNA_3549

308. Arginyl-tRNA synthetase
   L-Arginine + ATP + tRNA(Arg) => AMP + L-Arginyl-tRNA(Arg) + Diphosphate  (cytosol)
   Genes: cgtRNA_3552

309. Arginyl-tRNA synthetase
   L-Arginine + ATP + tRNA(Arg) => AMP + L-Arginyl-tRNA(Arg) + Diphosphate  (cytosol)
   Genes: cgtRNA_3575

310. Asparaginyl-tRNA synthetase, EC 6.1.1.22
   L-Asparagine + ATP + tRNA(Asn) => AMP + L-Asparaginyl-tRNA(Asn) + Diphosphate  (cytosol)
   Genes: cgtRNA_3571

311. Asparaginyl-tRNA synthetase, EC 6.1.1.22
   L-Asparagine + ATP + tRNA(Asn) => AMP + L-Asparaginyl-tRNA(Asn) + Diphosphate  (cytosol)
   Genes: cgtRNA_3572

312. Biotin:CoA ligase (AMP-forming)
   ATP + Biotin + H+ => Biotinyl-5-AMP + Diphosphate  (cytosol)

313. cyclic pyranopterin monophosphate synthase, EC 4.1.99.18
   GTP + H2O + 15.6789 prot_pool => Cyclic pyranopterin monophosphate + Diphosphate  (cytosol)
   Genes: Cgl1197

314. cyclic pyranopterin monophosphate synthase, EC 4.1.99.18
   GTP + H2O + 1.97404 prot_pool => Cyclic pyranopterin monophosphate + Diphosphate  (cytosol)
   Genes: Cgl0210

315. Cyanide sulfurtransferase, EC 2.8.1.1
   Hydrogen cyanide + Thiosulfate + 0.0232597 prot_pool => H+ + Sulfite + Thiocyanate  (cytosol)
   Genes: Cgl0701

316. Cyanide sulfurtransferase, EC 2.8.1.1
   Hydrogen cyanide + Thiosulfate + 0.0211799 prot_pool => H+ + Sulfite + Thiocyanate  (cytosol)
   Genes: Cgl1424

317. Cyanide sulfurtransferase, EC 2.8.1.1
   Hydrogen cyanide + Thiosulfate + 0.0182118 prot_pool => H+ + Sulfite + Thiocyanate  (cytosol)
   Genes: Cgl2776

318. Cyanide sulfurtransferase, EC 2.8.1.1
   Hydrogen cyanide + Thiosulfate + 0.00762917 prot_pool => H+ + Sulfite + Thiocyanate  (cytosol)
   Genes: Cgl0054

319. Cyanide sulfurtransferase, EC 2.8.1.1
   Hydrogen cyanide + Thiosulfate + 0.0144243 prot_pool => H+ + Sulfite + Thiocyanate  (cytosol)
   Genes: Cgl0055

320. diaminopimelate decarboxylase, EC 4.1.1.20
   meso-2,6-Diaminoheptanedioate + H+ + 1.68303 prot_pool => CO2 + L-Lysine  (cytosol)
   Genes: Cgl1180

321. Lysyl-tRNA synthetase
   ATP + L-Lysine + tRNA(Lys) + 0.716351 prot_pool => AMP + L-Lysine-tRNA (Lys) + Diphosphate  (cytosol)
   Genes: Cgl2687 and cgtRNA_3577

322. Lysyl-tRNA synthetase
   ATP + L-Lysine + tRNA(Lys) => AMP + L-Lysine-tRNA (Lys) + Diphosphate  (cytosol)
   Genes: cgtRNA_3578

323. Lysyl-tRNA synthetase
   ATP + L-Lysine + tRNA(Lys) => AMP + L-Lysine-tRNA (Lys) + Diphosphate  (cytosol)
   Genes: cgtRNA_3585

324. diaminopimelate decarboxylase, EC 4.1.1.20
   meso-2,6-Diaminoheptanedioate + H+ + 0.834771 prot_pool => CO2 + L-Lysine  (cytosol)
   Genes: Cgl2135

325. dCTP deaminase, EC 3.5.4.13
   dCTP + H2O + H+ + 3.02471 prot_pool => dUTP + Ammonium  (cytosol)
   Genes: Cgl2848

326. dCTP deaminase, EC 3.5.4.13
   dCTP + H2O + H+ + 1.45322 prot_pool => dUTP + Ammonium  (cytosol)
   Genes: Cgl0228

327. diaminohydroxyphosphoribosylaminopryrimidine deaminase (25drapp), EC 3.5.4.26
   2,5-Diamino-6-(ribosylamino)-4-(3H)-pyrimidinone 5'-phosphate + H2O + H+ + 1.15222 prot_pool => 5-Amino-6-(5'-phosphoribosylamino)uracil + Ammonium  (cytosol)
   Genes: Cgl1597

328. diaminohydroxyphosphoribosylaminopryrimidine deaminase (25drapp), EC 3.5.4.26
   2,5-Diamino-6-(ribosylamino)-4-(3H)-pyrimidinone 5'-phosphate + H2O + H+ + 0.70474 prot_pool => 5-Amino-6-(5'-phosphoribosylamino)uracil + Ammonium  (cytosol)
   Genes: Cgl1896